Reactions with no subsystem in Blautia torques ERR2221100
Subsystem of AGORA2 Blautia torques ERR2221100, a genome-scale metabolic model of Blautia torques ERR2221100, version 2.01. It holds 4 reactions and 6 genes.

- ADP [cytosol] + 4 H+ [extracellular space] + phosphate [cytosol] => ATP [cytosol] + H2O [cytosol] + 3 H+ [cytosol]. ATP synthase (four protons for one ATP) (EC 3.6.3.14), encoded by unknown gene and ERR2221100.contigs.RAST.CDS.517 and unknown gene and ERR2221100.contigs.RAST.CDS.515 and unknown gene and ERR2221100.contigs.RAST.CDS.519 and ERR2221100.contigs.RAST.CDS.518 and ERR2221100.contigs.RAST.CDS.516 and unknown gene.
- 2 H+ [cytosol] + 0.5 O2 [cytosol] + Ubiquinol-8 [cytosol] => H2O [cytosol] + 2 H+ [extracellular space] + Ubiquinone-8 [cytosol]. cytochrome oxidase bd (ubiquinol-8: 2 protons) (EC 1.10.3.14), encoded by unknown gene and ERR2221100.contigs.RAST.CDS.1674 and unknown genes.
- Reduced ferredoxin => Oxidized ferredoxin + Hydrogen in the cytosol. hydrogen:ferredoxin oxidoreductase (EC 1.12.7.2), no gene assigned.
- 0.0030965 10-Formyltetrahydrofolate + 0.0030965 2-Demethylmenaquinone 8 + 0.0030965 5-Methyltetrahydrofolate + 0.0030965 acyl carrier protein + 0.025011 Peptidoglycan polymer (n subunits) + 0.0030965 Adenosylcobalamin + 0.42793 L-alanine + 0.0030965 S-Adenosyl-L-methionine + 0.2467 L-arginine + 0.20083 L-asparagine + 0.20083 L-aspartate + 40.1102 ATP + 0.0030965 calcium(2+) + 0.0030965 Chloride + 0.010648 cardiolipin (tetraoctadecanoyl, n-C18:0) + 0.010648 cardiolipin (14-methyl-hexadecanoyl, anteiso-C17) + 0.010648 cardiolipin (15-methyl-hexadecanoyl, iso-C17) + 0.0030965 CoA + 0.0030965 Co2+ + 0.084104 CTP + 0.0030965 Cu2+ + 0.076147 L-cysteine + 0.019081 dATP + 0.012964 dCTP + 0.012964 dGTP + DNA replication + 0.019081 dTTP + 0.0030965 FAD + 0.0030965 Fe2+ + 0.0030965 Fe3+ + 0.21909 L-glutamine + 0.21909 L-glutamate + 0.50987 Glycine + 0.001806 glycerol teichoic acid (n=45), linked, unsubstituted + 0.001806 glycerol teichoic acid (n=45), linked, D-ala substituted + 0.001806 glycerol teichoic acid (n=45), linked, glucose substituted + 0.0030965 Reduced glutathione + 0.13541 GTP + 35.5403 H2O + 0.079264 L-histidine + 0.2418 L-isoleucine + 0.0030965 potassium + 0.37539 L-leucine + 0.28544 L-lysine + 0.1278 L-methionine + 0.0030965 magnesium + 0.0030965 Mn2+ + 0.0030965 Menaquinone 8 + 0.0030965 NAD+ + 0.0030965 NADP+ + 0.010648 phosphatidylethanolamine (dioctadecanoyl, n-C18:0) + 0.010648 Phosphatidylethanolamine (14-methyl-hexadecanoyl, anteiso-C17) + 0.010648 Phosphatidylethanolamine (15-methyl-hexadecanoyl, iso-C17) + 0.010648 Phosphatidylglycerol (dioctadecanoyl, n-C18:0) + 0.010648 Phosphatidylglycerol (14-methyl-hexadecanoyl, anteiso-C17) + 0.010648 Phosphatidylglycerol (15-methyl-hexadecanoyl, iso-C17) + 0.15452 L-phenylalanine + 0.0030965 Protoheme + 0.18435 L-proline + Protein biosynthesis + 0.0030965 Putrescine + 0.0030965 Pyridoxal 5-phosphate + 0.0030965 Ubiquinone-8 + 0.0030965 Riboflavin + RNA transcription + 0.17946 L-serine + 0.0030965 Siroheme + 0.0030965 sulfate + 0.0030965 Spermidine + 0.001885 minor teichoic acid (acetylgalactosamine glucose phosphate, n=30) + 0.001806 teichuronic acid (GlcA + GalNac, 45 repeating unit) + 0.0030965 5,6,7,8-Tetrahydrofolate + 0.0030965 Thiamine diphosphate + 0.21107 L-threonine + 0.047202 L-tryptophan + 0.12068 L-tyrosine + 0.025011 Undecaprenyl diphosphate + 0.001806 UDP-D-glucuronate + 0.090832 UTP + 0.35223 L-valine + 0.0030965 Zinc => 0.025011 Peptidoglycan polymer (n-1 subunits) + 40 ADP + 0.0030965 apoprotein + Produced biomass + 0.0030965 Cobinamide + 0.0030965 5,6-Dimethylbenzimidazole + 40 H+ + 39.9969 phosphate + 0.48461 Diphosphate in the cytosol. bio1, no gene assigned.

Genes: ERR2221100.contigs.RAST.CDS.517, ERR2221100.contigs.RAST.CDS.515, ERR2221100.contigs.RAST.CDS.519, ERR2221100.contigs.RAST.CDS.518, ERR2221100.contigs.RAST.CDS.516, ERR2221100.contigs.RAST.CDS.1674